AGORA2 Helicobacter pylori GAM105Ai: Valine, leucine, and isoleucine metabolism
Organism: Helicobacter pylori GAM105Ai
15 reactions and 8 genes.
Reactions are grouped by the subsystem they have in other AGORA2 strains.

- (S)-2-Aceto-2-hydroxybutanoate <=> (R)-3-Hydroxy-3-methyl-2-oxopentanoate in the cytoplasm. (S)-2-Aceto-2-hydroxybutanoate isomerase (EC 1.1.1.86, 5.4.99.3), encoded by WP_025452091.1 or HMPREF1394_RS07580 or WP_025452091.1 or HMPREF1394_RS07580.
- (R)-2,3-Dihydroxy-3-methylpentanoate + NADP+ <=> (R)-3-Hydroxy-3-methyl-2-oxopentanoate + H+ + NADPH in the cytoplasm. (R)-2,3-Dihydroxy-3-methylpentanoate:NADP+ oxidoreductase (EC 1.1.1.86), encoded by WP_025452091.1 or HMPREF1394_RS07580 or HMPREF1394_RS07580 or WP_025452091.1.
- H+ + 2 Pyruvate => (S)-2-Acetolactate + CO2 in the cytoplasm. acetolactate synthase (EC 2.2.1.6), encoded by WP_001232608.1.
- (S)-2-Acetolactate <=> 2-Oxo-3-hydroxyisovalerate in the cytoplasm. (S)-2-Acetolactate isomerase (EC 5.4.99.3, 1.1.1.86), encoded by 1159022.3.635.peg.
- (R)-2,3-Dihydroxy-3-methylbutanoate + NADP+ <=> 2-Oxo-3-hydroxyisovalerate + H+ + NADPH in the cytoplasm. ketol-acid reductoisomerase (2,3-dihydroxy-3-methylbutanoate) (EC 1.1.1.86), encoded by 1159022.3.635.peg.
- (R)-2,3-Dihydroxy-3-methylbutanoate + NADP+ <=> (S)-2-Acetolactate + H+ + NADPH in the cytoplasm. ketol-acid reductoisomerase (2,3-dihydroxy-3-methylbutanoate) (EC 1.1.1.86), encoded by 1159022.3.635.peg.
- H+ + Pyruvate + Thiamine diphosphate => CO2 + Hydroxy ethyl Thiamin diphosphate in the cytoplasm. pyruvatethiamin diphosphate acetaldehydetransferase (EC 2.2.1.6), encoded by WP_001232608.1.
- 2-Oxoglutarate + L-isoleucine <=> 3-methyl-2-oxopentanoate + L-glutamate in the cytoplasm. Isoleucine Transaminase (EC 2.6.1.42), encoded by 1159022.3.1247_18.peg.
- 3-methyl-2-oxopentanoate + CoA + NAD+ => 2-methylbutanoyl-CoA(4-) + CO2 + NADH in the cytoplasm. 2-oxoisovalerate dehydrogenase (acylating; 3-methyl-2-oxopentanoate) (EC 1.2.1.25), no gene assigned.
- 2-Oxoglutarate + L-leucine <=> 4-methyl-2-oxopentanoate + L-glutamate in the cytoplasm. Leucine Transaminase (EC 2.6.1.42, 2.6.1.6, 2.6.1.67), encoded by 1159022.3.1247_18.peg.
- 4-methyl-2-oxopentanoate + CoA + NAD+ <=> CO2 + Isovaleryl-CoA + NADH in the cytoplasm. 2-oxoisovalerate dehydrogenase (acylating; 4-methyl-2-oxopentaoate) (EC 1.2.1.25), no gene assigned.
- 2-Oxoglutarate + L-valine <=> 3-methyl-2-oxobutanoate + L-glutamate in the cytoplasm. Valine Transaminase (EC 2.6.1.42, 2.6.1.6), encoded by 1159022.3.1247_18.peg.
- (S)-2-Aceto-2-hydroxybutanoate + H+ + NADPH <=> (R)-2,3-Dihydroxy-3-methylpentanoate + NADP+ in the cytoplasm. ketol-acid reductoisomerase (2-Acetolactate) (EC 1.1.1.86), encoded by 1159022.3.635.peg.
- 2-methylacetoacetyl-CoA(4-) + CoA => Acetyl-CoA + Propanoyl-CoA in the cytoplasm. 2-Methylacetyl-CoA thiolase (EC 2.3.1.16), encoded by HMPREF1394_RS09450.
- Acetoacetate + Succinyl-CoA <=> Acetoacetyl-CoA + Succinate in the cytoplasm. 3-oxoacid CoA-transferase (Succinyl-CoA: acetoacetate) (EC 2.8.3.5), encoded by HMPREF1394_RS09440 or HMPREF1394_RS09445.

Genes: WP_025452091.1, HMPREF1394_RS07580, WP_001232608.1, 1159022.3.635.peg, 1159022.3.1247_18.peg, HMPREF1394_RS09450, HMPREF1394_RS09440, HMPREF1394_RS09445